# Cardiolipin Biosynthesis CL(12:0/i-12:0/i-13:0/15:0) (SMP0267337, PW269131)

Organism: Mus musculus
Category: Metabolite Pathway / Metabolic
Propagated by homology from PW194641

## Reactions among these elements
1. Dihydroxyacetone phosphate + NADH => Glycerol 3-phosphate + NAD; catalysed by Glycerol-3-phosphate dehydrogenase [NAD(+)], cytoplasmic (Gpd1)
2. Lauroyl-CoA + Glycerol 3-phosphate => Coenzyme A + LysoPA(12:0/0:0); catalysed by Glycerol-3-phosphate acyltransferase (Gpam), glycerol-3-phosphate acyltransferase

## Proteins
Glycerol-3-phosphate dehydrogenase [NAD(+)], cytoplasmic (Gpd1, P13707); Glycerol-3-phosphate dehydrogenase [NAD(+)], cytoplasmic (Gpd1, Q5DTS5); 1-Acyl-sn-glycerol-3-phosphate acyltransferase epsilon (Agpat5, Q9D1E8); 1-acyl-sn-glycerol-3-phosphate acyltransferase epsilon (Agpat5, Q8CGN6); Phosphatidate cytidylyltransferase 2 (Cds2, Q99L43); Phosphatidate cytidylyltransferase 2 (Cds2, Q6NSU1); CDP-diacylglycerol--glycerol-3-phosphate 3-phosphatidyltransferase, mitochondrial (Pgs1, Q8BHF7); CDP-diacylglycerol--glycerol-3-phosphate 3-phosphatidyltransferase, mitochondrial (Pgs1, Q8R4R7); Phosphatidylglycerophosphatase and protein-tyrosine phosphatase 1 (Ptpmt1, Q66GT5); Phosphatidylglycerophosphatase and protein-tyrosine phosphatase 1 (Ptpmt1, Q9D622); Glycerol-3-phosphate acyltransferase; Cardiolipin synthase

## Genes in the diagram
Gpam, Crls1

## Metabolites
Coenzyme A; Cytidine monophosphate; Cytidine triphosphate; Dihydroxyacetone phosphate; Glycerol 3-phosphate; Hydrogen Ion; Isododecanoyl-CoA; Lauroyl-CoA; LysoPA(12:0/0:0); NAD; NADH; PG(16:0/16:0); Phosphate; Pyrophosphate; Water

## Description
Cardiolipin (CL) is an important component of the inner mitochondrial membrane where it constitutes about 20% of the total lipid composition. It is essential for the optimal function of numerous enzymes that are involved in mitochondrial energy metabolism (Wikipedia). Cardiolipin biosynthesis occurs mainly in the mitochondria, but there also exists an alternative synthesis route for CDP-diacylglycerol that takes place in the endoplasmic reticulum. This second route may supplement this pathway. All membrane-localized enzymes are coloured dark green in the image. First, dihydroxyacetone phosphate (or glycerone phosphate) from glycolysis is used by the cytosolic enzyme glycerol-3-phosphate dehydrogenase [NAD(+)] to synthesize sn-glycerol 3-phosphate. Second, the mitochondrial outer membrane enzyme glycerol-3-phosphate acyltransferase esterifies an acyl-group to the sn-1 position of sn-glycerol 3-phosphate to form 1-acyl-sn-glycerol 3-phosphate (lysophosphatidic acid or LPA). Third, the enzyme 1-acyl-sn-glycerol-3-phosphate acyltransferase converts LPA into phosphatidic acid (PA or 1,2-diacyl-sn-glycerol 3-phosphate) by esterifying an acyl-group to the sn-2 position of the glycerol backbone. PA is then transferred to the inner mitochondrial membrane to continue cardiolipin synthesis. Fourth, magnesium-dependent phosphatidate cytidylyltransferase catalyzes the conversion of PA into CDP-diacylglycerol. Fifth, CDP-diacylglycerol--glycerol-3-phosphate 3-phosphatidyltransferase synthesizes phosphatidylglycerophosphate (PGP). Sixth, phosphatidylglycerophosphatase and protein-tyrosine phosphatase dephosphorylates PGP to form phosphatidylglycerol (PG). Last, cardiolipin synthase catalyzes the synthesis of cardiolipin by transferring a phosphatidyl group from a second CDP-diacylglycerol to PG. It requires a divalent metal cation cofactor.

## References
PMID 3027100, PMID 3755721, PMID 3015943, PMID 1721057, PMID 16682971, PMID 16141072